Model Exported from COBRA Toolbox (Sami990/Methanogens): Nitrogen metabolism; rn01100 Metabolic pathways
Organism: an organism or community that the file does not name
3 reactions.

reaction | equation | compartment | EC | gene rule | PMID
ATP:carbamate phosphotransferase | ATP; Adenosine 5'-triphosphate + Carbamate; Carbamic acid; Aminoformic acid ⇌ ADP; Adenosine 5'-diphosphate + Carbamoyl phosphate | cytoplasm | 2.7.2.2, 6.3.5.5 | - | -
ammonia:NAD+ oxidoreductase;; NADH:hydroxylamine oxidoreductase | H2O; Water + NAD+; NAD; Nicotinamide adenine dinucleotide; DPN; Diphosphopyridine nucleotide; Nadide; beta-NAD+ + Ammonia; NH3 ⇌ NADH; DPNH; Reduced nicotinamide adenine dinucleotide + H+; Hydron + Hydroxylamine; NH2OH | cytoplasm | 1.7.1.10, 1.7.99.1 | - | -
carbonate hydro-lyase (carbon-dioxide-forming) | H+; Hydron + HCO3-; Hydrogencarbonate; Bicarbonate; Hydrogen carbonate; Acid carbonate ⇌ H2O; Water + CO2; Carbon dioxide | cytoplasm | 4.2.1.1 | - | -